AGORA2 Helicobacter pylori 52: Valine, leucine, and isoleucine metabolism
Organism: Helicobacter pylori 52
16 reactions and 7 genes.
Reactions are grouped by the subsystem they have in other AGORA2 strains.

- (R)-2,3-Dihydroxy-3-methylpentanoate + NADP+ <-> (R)-3-Hydroxy-3-methyl-2-oxopentanoate + H+ + NADPH in the cytoplasm. (R)-2,3-Dihydroxy-3-methylpentanoate:NADP+ oxidoreductase (EC 1.1.1.86), encoded by WP_001207778.1 or HPKB_RS01710 or HPKB_RS01710 or WP_001207778.1.
- (S)-2-Aceto-2-hydroxybutanoate <-> (R)-3-Hydroxy-3-methyl-2-oxopentanoate in the cytoplasm. (S)-2-Aceto-2-hydroxybutanoate isomerase (EC 1.1.1.86, 5.4.99.3), encoded by HPKB_RS01710 or WP_001207778.1 or WP_001207778.1 or HPKB_RS01710.
- 2-Oxoglutarate + L-isoleucine <-> 3-methyl-2-oxopentanoate + L-glutamate in the cytoplasm. Isoleucine Transaminase (EC 2.6.1.42), encoded by HPKB_RS06920.
- 3-methyl-2-oxopentanoate + CoA + NAD+ -> 2-methylbutanoyl-CoA(4-) + CO2 + NADH in the cytoplasm. 2-oxoisovalerate dehydrogenase (acylating; 3-methyl-2-oxopentanoate) (EC 1.2.1.25), no gene assigned.
- 2-Oxoglutarate + L-leucine <-> 4-methyl-2-oxopentanoate + L-glutamate in the cytoplasm. Leucine Transaminase (EC 2.6.1.42, 2.6.1.6, 2.6.1.67), encoded by HPKB_RS06920.
- 4-methyl-2-oxopentanoate + CoA + NAD+ <-> CO2 + Isovaleryl-CoA + NADH in the cytoplasm. 2-oxoisovalerate dehydrogenase (acylating; 4-methyl-2-oxopentaoate) (EC 1.2.1.25), no gene assigned.
- 2-Oxoglutarate + L-valine <-> 3-methyl-2-oxobutanoate + L-glutamate in the cytoplasm. Valine Transaminase (EC 2.6.1.42, 2.6.1.6), encoded by HPKB_RS06920.
- (R)-2,3-Dihydroxy-3-methylbutanoate + NADP+ <-> (S)-2-Acetolactate + H+ + NADPH in the cytoplasm. ketol-acid reductoisomerase (2,3-dihydroxy-3-methylbutanoate) (EC 1.1.1.86), encoded by HPKB_RS01710 or WP_001207778.1 or WP_001207778.1 or HPKB_RS01710.
- (S)-2-Acetolactate + Thiamine diphosphate <-> Hydroxy ethyl Thiamin diphosphate + Pyruvate in the cytoplasm. 2-Acetolactate pyruvate-lyase (carboxylating) (EC 2.2.1.6), encoded by WP_000751332.1.
- 2-Oxobutanoate + Hydroxy ethyl Thiamin diphosphate <-> (S)-2-Aceto-2-hydroxybutanoate + Thiamine diphosphate in the cytoplasm. (S)-2-Aceto-2-hydroxybutanoate pyruvate-lyase (carboxylating) (EC 2.2.1.6), encoded by WP_000751332.1.
- H+ + Pyruvate + Thiamine diphosphate -> CO2 + Hydroxy ethyl Thiamin diphosphate in the cytoplasm. pyruvatethiamin diphosphate acetaldehydetransferase (EC 2.2.1.6), encoded by WP_000751332.1.
- H+ + 2 Pyruvate -> (S)-2-Acetolactate + CO2 in the cytoplasm. acetolactate synthase (EC 2.2.1.6), encoded by WP_000751332.1.
- (S)-2-Acetolactate <-> 2-Oxo-3-hydroxyisovalerate in the cytoplasm. (S)-2-Acetolactate isomerase (EC 5.4.99.3, 1.1.1.86), encoded by WP_001207778.1 or HPKB_RS01710.
- (R)-2,3-Dihydroxy-3-methylbutanoate + NADP+ <-> 2-Oxo-3-hydroxyisovalerate + H+ + NADPH in the cytoplasm. ketol-acid reductoisomerase (2,3-dihydroxy-3-methylbutanoate) (EC 1.1.1.86), encoded by WP_001207778.1 or HPKB_RS01710 or WP_001207778.1 or HPKB_RS01710.
- 2-methylacetoacetyl-CoA(4-) + CoA -> Acetyl-CoA + Propanoyl-CoA in the cytoplasm. 2-Methylacetyl-CoA thiolase (EC 2.3.1.16), encoded by HPKB_RS03345.
- Acetoacetate + Succinyl-CoA <-> Acetoacetyl-CoA + Succinate in the cytoplasm. 3-oxoacid CoA-transferase (Succinyl-CoA: acetoacetate) (EC 2.8.3.5), encoded by HPKB_RS03335 or HPKB_RS03340.